# Nucleotide metabolism - Oceanimonas sp. GK1
KEGG pathway oce01232
Organism: Oceanimonas sp. GK1 (Prokaryotes > Bacteria > other Gammaproteobacteria > Oceanimonas)
Projected from a reference pathway through KEGG orthologs, so not all of it need apply to this organism.
Class: Pathway map

Deoxyribonucleotide biosynthesis, ADP/GDP/CDP/UDP => dATP/dGTP/dCTP/dUTP (module M00053, complete in this genome)
1) ADP => dADP. dADP + Thioredoxin disulfide + H2O <=> Thioredoxin + ADP (R02017, EC 1.17.4.1). Catalysed by ribonucleoside-diphosphate reductase alpha chain: GU3_11305; ribonucleoside-diphosphate reductase beta chain: nrdB (GU3_11310).
2) dADP <=> dATP. ATP + dADP <=> ADP + dATP (R01137, EC 2.7.4.6). Catalysed by nucleoside-diphosphate kinase: ndk (GU3_06575).
3) New starting compound: GDP => dGDP. dGDP + Thioredoxin disulfide + H2O <=> GDP + Thioredoxin (R02019, EC 1.17.4.1). Catalysed by ribonucleoside-diphosphate reductase alpha chain: GU3_11305; ribonucleoside-diphosphate reductase beta chain: nrdB.
4) dGDP <=> dGTP. ATP + dGDP <=> ADP + dGTP (R01857, EC 2.7.4.6). Catalysed by nucleoside-diphosphate kinase: ndk.
5) New starting compound: CDP => dCDP. dCDP + Thioredoxin disulfide + H2O <=> Thioredoxin + CDP (R02024, EC 1.17.4.1). Catalysed by ribonucleoside-diphosphate reductase alpha chain: GU3_11305; ribonucleoside-diphosphate reductase beta chain: nrdB.
6) dCDP <=> dCTP. ATP + dCDP <=> ADP + dCTP (R02326, EC 2.7.4.6). Catalysed by nucleoside-diphosphate kinase: ndk.
7) New starting compound: UDP <=> dUDP. dUDP + Thioredoxin disulfide + H2O <=> Thioredoxin + UDP (R02018, EC 1.17.4.1). Catalysed by ribonucleoside-diphosphate reductase alpha chain: GU3_11305; ribonucleoside-diphosphate reductase beta chain: nrdB.
8) dUDP <=> dUTP. ATP + dUDP <=> ADP + dUTP (R02331, EC 2.7.4.6). Catalysed by nucleoside-diphosphate kinase: ndk.

Pyrimidine deoxyribonucleotide biosynthesis, UDP => dTTP (module M00938, complete in this genome)
1) UDP <=> dUDP. Reaction R02018 (GU3_11305, nrdB), as in step 7 of module M00053.
2) dUDP <=> dUTP. Reaction R02331 (ndk), as in step 8 of module M00053.
3) dUTP => dUMP. dUTP + H2O <=> dUMP + Diphosphate (R02100, EC 3.6.1.23). Catalysed by dUTP diphosphatase: dut (GU3_03145).
4) dUMP => dTMP. dUMP + 5,10-Methylenetetrahydrofolate <=> Dihydrofolate + dTMP (R02101, EC 2.1.1.45). Catalysed by thymidylate synthase: thyA (GU3_04740).
5) dTMP => dTDP. ATP + dTMP <=> ADP + dTDP (R02094, EC 2.7.4.9). Catalysed by dTMP kinase: GU3_09890.
6) dTDP <=> dTTP. ATP + dTDP <=> ADP + dTTP (R02093, EC 2.7.4.6). Catalysed by nucleoside-diphosphate kinase: ndk.

Guanine ribonucleotide biosynthesis, IMP => GDP,GTP (module M00050, complete in this genome)
1) IMP => Xanthosine 5'-phosphate. IMP + NAD+ + H2O <=> Xanthosine 5'-phosphate + NADH + H+ (R01130, EC 1.1.1.205). Catalysed by IMP dehydrogenase: GU3_09345.
2) Xanthosine 5'-phosphate => GMP. ATP + Xanthosine 5'-phosphate + Ammonia <=> AMP + Diphosphate + GMP (R01230, EC 6.3.5.2). Catalysed by GMP synthase (glutamine-hydrolysing): guaA (GU3_09350). Alternatively: ATP + Xanthosine 5'-phosphate + L-Glutamine + H2O <=> AMP + Diphosphate + GMP + L-Glutamate (R01231, EC 6.3.5.2). Catalysed by GMP synthase (glutamine-hydrolysing): guaA.
3) GMP <=> GDP. ATP + GMP <=> ADP + GDP (R00332, EC 2.7.4.8). Catalysed by guanylate kinase: GU3_03090.
4) GDP <=> GTP. ATP + GDP <=> ADP + GTP (R00330, EC 2.7.4.6). Catalysed by nucleoside-diphosphate kinase: ndk.

Pyrimidine ribonucleotide biosynthesis, UMP => UDP/UTP,CDP/CTP (module M00052, complete in this genome)
1) UMP <=> UDP. ATP + UMP <=> ADP + UDP (R00158, EC 2.7.4.22). Catalysed by uridylate kinase: pyrH (GU3_12980).
2) UDP <=> UTP. ATP + UDP <=> ADP + UTP (R00156, EC 2.7.4.6). Catalysed by nucleoside-diphosphate kinase: ndk.
3) UTP => CTP. ATP + UTP + Ammonia <=> ADP + Orthophosphate + CTP (R00571, EC 6.3.4.2). Catalysed by CTP synthase: pyrG (GU3_15140). Alternatively: ATP + UTP + L-Glutamine + H2O <=> ADP + Orthophosphate + CTP + L-Glutamate (R00573, EC 6.3.4.2). Catalysed by CTP synthase: pyrG.
4) CTP <=> CDP. ATP + CDP <=> ADP + CTP (R00570, EC 2.7.4.6). Catalysed by nucleoside-diphosphate kinase: ndk.

Adenine ribonucleotide degradation, AMP => Urate (module M00958, complete in this genome)
1) AMP => IMP. Reaction R00181. No gene is listed for this step.
2) IMP => Inosine. IMP + H2O <=> Inosine + Orthophosphate (R01126, EC 3.1.3.5). Catalysed by 5'-nucleotidase: GU3_08840; 5'-nucleotidase: GU3_09540; 5'/3'-nucleotidase: surE (GU3_15110).
3) From the substrate of step 1: AMP => Adenosine. AMP + H2O <=> Adenosine + Orthophosphate (R00183, EC 3.1.3.5). Catalysed by 5'-nucleotidase: GU3_08840; 5'-nucleotidase: GU3_09540; 5'/3'-nucleotidase: surE.
4) Adenosine => Inosine. Adenosine + H2O <=> Inosine + Ammonia (R01560, EC 3.5.4.4). Catalysed by adenosine deaminase: GU3_02660; purine-nucleoside/S-methyl-5'-thioadenosine phosphorylase / adenosine deaminase: GU3_04900.
5) Inosine <=> Hypoxanthine. Inosine + Orthophosphate <=> Hypoxanthine + alpha-D-Ribose 1-phosphate (R01863, EC 2.4.2.1). Catalysed by purine-nucleoside phosphorylase: deoD (GU3_05050); purine-nucleoside/S-methyl-5'-thioadenosine phosphorylase / adenosine deaminase: GU3_04900; purine/pyrimidine-nucleoside phosphorylase: GU3_12075.
6) Hypoxanthine => Xanthine. Hypoxanthine + NAD+ + H2O <=> Xanthine + NADH + H+ (R01768, EC 1.17.1.4). Catalysed by xanthine dehydrogenase small subunit: GU3_15945; xanthine dehydrogenase large subunit: GU3_15940.
7) Xanthine => Urate. Xanthine + NAD+ + H2O <=> Urate + NADH + H+ (R02103, EC 1.17.1.4). Catalysed by xanthine dehydrogenase small subunit: GU3_15945; xanthine dehydrogenase large subunit: GU3_15940.

Adenine ribonucleotide biosynthesis, IMP => ADP,ATP (module M00049, complete in this genome)
1) IMP => N6-(1,2-Dicarboxyethyl)-AMP. GTP + IMP + L-Aspartate <=> GDP + Orthophosphate + N6-(1,2-Dicarboxyethyl)-AMP (R01135, EC 6.3.4.4). Catalysed by adenylosuccinate synthase: GU3_05435.
2) N6-(1,2-Dicarboxyethyl)-AMP => AMP. N6-(1,2-Dicarboxyethyl)-AMP <=> Fumarate + AMP (R01083, EC 4.3.2.2). Catalysed by adenylosuccinate lyase: GU3_13025.
3) AMP <=> ADP. ATP + AMP <=> 2 ADP (R00127, EC 2.7.4.3). Catalysed by adenylate kinase: adk (GU3_11605).
4) ADP <=> ATP. ATP + NDP <=> ADP + Nucleoside triphosphate (R00331, EC 2.7.4.6). Catalysed by nucleoside-diphosphate kinase: ndk.

Guanine ribonucleotide degradation, GMP => Urate (module M00959, complete in this genome)
1) GMP => Guanosine. GMP + H2O <=> Guanosine + Orthophosphate (R01227, EC 3.1.3.5). Catalysed by 5'-nucleotidase: GU3_08840; 5'-nucleotidase: GU3_09540; 5'/3'-nucleotidase: surE.
2) Guanosine <=> Guanine. Guanosine + Orthophosphate <=> Guanine + alpha-D-Ribose 1-phosphate (R02147, EC 2.4.2.1). Catalysed by purine-nucleoside phosphorylase: deoD; purine-nucleoside/S-methyl-5'-thioadenosine phosphorylase / adenosine deaminase: GU3_04900; purine/pyrimidine-nucleoside phosphorylase: GU3_12075.
3) Guanine => Xanthine. Guanine + H2O <=> Xanthine + Ammonia (R01676, EC 3.5.4.3). Catalysed by guanine deaminase: GU3_15930.
4) Xanthine => Urate. Reaction R02103 (GU3_15945, GU3_15940), as in step 7 of module M00958.

Further reactions
AMP => Adenine. AMP + H2O <=> Adenine + D-Ribose 5-phosphate (R00182, EC 3.2.2.4). Catalysed by pyrimidine/purine-5'-nucleotide nucleosidase: GU3_06945.
Adenine <=> AMP. AMP + Diphosphate <=> Adenine + 5-Phospho-alpha-D-ribose 1-diphosphate (R00190, EC 2.4.2.7). Catalysed by adenine phosphoribosyltransferase: GU3_11520.
Adenine => Hypoxanthine. Adenine + H2O <=> Hypoxanthine + Ammonia (R01244, EC 3.5.4.2). Catalysed by adenine deaminase: GU3_09550.
Hypoxanthine => IMP. IMP + Diphosphate <=> Hypoxanthine + 5-Phospho-alpha-D-ribose 1-diphosphate (R01132, EC 2.4.2.8). Catalysed by hypoxanthine phosphoribosyltransferase: GU3_03770.
GMP => IMP. IMP + Ammonia + NADP+ <=> GMP + NADPH + H+ (R01134, EC 1.7.1.7). Catalysed by GMP reductase: GU3_05340.
dGTP => Deoxyguanosine. dGTP + H2O <=> Deoxyguanosine + Triphosphate (R01856, EC 3.1.5.1). Catalysed by dGTPase: dgt (GU3_03920).
dGMP => Deoxyguanosine. dGMP + H2O <=> Deoxyguanosine + Orthophosphate (R01968, EC 3.1.3.5, 3.1.3.89). Catalysed by 5'-nucleotidase: GU3_08840; 5'-nucleotidase: GU3_09540; 5'/3'-nucleotidase: surE; 5'-deoxynucleotidase: GU3_12345.
Deoxyguanosine <=> Guanine. Deoxyguanosine + Orthophosphate <=> Guanine + 2-Deoxy-D-ribose 1-phosphate (R01969, EC 2.4.2.1). Catalysed by purine-nucleoside phosphorylase: deoD.
Guanine => GMP. GMP + Diphosphate <=> Guanine + 5-Phospho-alpha-D-ribose 1-diphosphate (R01229, EC 2.4.2.22, 2.4.2.8). Catalysed by hypoxanthine phosphoribosyltransferase: GU3_03770; xanthine phosphoribosyltransferase: GU3_06025.
dGMP <=> dGDP. ATP + dGMP <=> ADP + dGDP (R02090, EC 2.7.4.8). Catalysed by guanylate kinase: GU3_03090.
CMP => Cytosine. CMP + H2O <=> Cytosine + D-Ribose 5-phosphate (R00510, EC 3.2.2.10). Catalysed by pyrimidine/purine-5'-nucleotide nucleosidase: GU3_06945.
Cytosine => Uracil. Cytosine + H2O <=> Uracil + Ammonia (R00974, EC 3.5.4.1). Catalysed by cytosine/creatinine deaminase: GU3_04485.
Uracil => UMP. UMP + Diphosphate <=> Uracil + 5-Phospho-alpha-D-ribose 1-diphosphate (R00966, EC 2.4.2.9). Catalysed by uracil phosphoribosyltransferase: upp (GU3_06365).
UMP => Uridine. UMP + H2O <=> Uridine + Orthophosphate (R00963, EC 3.1.3.5, 3.1.3.-). Catalysed by 5'-nucleotidase: GU3_08840; 5'-nucleotidase: GU3_09540; 5'/3'-nucleotidase: surE; pyrimidine 5'-nucleotidase: GU3_01225.
UMP => Uracil. UMP + H2O <=> Uracil + D-Ribose 5-phosphate (R12955, EC 3.2.2.10). Catalysed by pyrimidine/purine-5'-nucleotide nucleosidase: GU3_06945.
Uridine <=> Uracil. Uridine + Orthophosphate <=> Uracil + alpha-D-Ribose 1-phosphate (R01876, EC 2.4.2.2, 2.4.2.3). Catalysed by uridine phosphorylase: GU3_07205; purine/pyrimidine-nucleoside phosphorylase: GU3_12075.
CMP => Cytidine. CMP + H2O <=> Cytidine + Orthophosphate (R00511, EC 3.1.3.5, 3.1.3.-). Catalysed by 5'-nucleotidase: GU3_08840; 5'-nucleotidase: GU3_09540; 5'/3'-nucleotidase: surE; pyrimidine 5'-nucleotidase: GU3_01225.
CMP <=> CDP. ATP + CMP <=> ADP + CDP (R00512, EC 2.7.4.25). Catalysed by CMP/dCMP kinase: cmk (GU3_11700).
Cytidine <=> Cytosine. Cytidine + Orthophosphate <=> Cytosine + alpha-D-Ribose 1-phosphate (R02296, EC 2.4.2.2). Catalysed by purine/pyrimidine-nucleoside phosphorylase: GU3_12075.
dUMP => dUDP. ATP + dUMP <=> ADP + dUDP (R02098, EC 2.7.4.9). Catalysed by dTMP kinase: GU3_09890.
dUMP => Deoxyuridine. dUMP + H2O <=> Deoxyuridine + Orthophosphate (R02102, EC 3.1.3.5, 3.1.3.89, 3.1.3.-). Catalysed by 5'-nucleotidase: GU3_08840; 5'-nucleotidase: GU3_09540; 5'/3'-nucleotidase: surE; 5'-deoxynucleotidase: GU3_12345; pyrimidine 5'-nucleotidase: GU3_01225.
dCMP => Deoxycytidine. dCMP + H2O <=> Deoxycytidine + Orthophosphate (R01664, EC 3.1.3.5, 3.1.3.89, 3.1.3.-). Catalysed by 5'-nucleotidase: GU3_08840; 5'-nucleotidase: GU3_09540; 5'/3'-nucleotidase: surE; 5'-deoxynucleotidase: GU3_12345; pyrimidine 5'-nucleotidase: GU3_01225.
dCMP <=> dCDP. ATP + dCMP <=> ADP + dCDP (R01665, EC 2.7.4.25). Catalysed by CMP/dCMP kinase: cmk.
dCTP => dUTP. dCTP + H2O <=> dUTP + Ammonia (R02325, EC 3.5.4.13). Catalysed by dCTP deaminase: dcd (GU3_09785).
dTMP => Thymidine. dTMP + H2O <=> Thymidine + Orthophosphate (R01569, EC 3.1.3.5, 3.1.3.89, 3.1.3.-). Catalysed by 5'-nucleotidase: GU3_08840; 5'-nucleotidase: GU3_09540; 5'/3'-nucleotidase: surE; 5'-deoxynucleotidase: GU3_12345; pyrimidine 5'-nucleotidase: GU3_01225.
dTMP => Thymine. dTMP + H2O <=> Thymine + 2-Deoxy-D-ribose 1-phosphate (R12956, EC 3.2.2.10). Catalysed by pyrimidine/purine-5'-nucleotide nucleosidase: GU3_06945.
Thymidine <=> Thymine. Thymidine + Orthophosphate <=> Thymine + 2-Deoxy-D-ribose 1-phosphate (R01570, EC 2.4.2.2, 2.4.2.4). Catalysed by thymidine phosphorylase: GU3_01175; purine/pyrimidine-nucleoside phosphorylase: GU3_12075.
dTTP => dTMP. dTTP + H2O <=> dTMP + Diphosphate (R11323, EC 3.6.1.9, 3.6.1.-). Catalysed by nucleoside triphosphate diphosphatase: GU3_04665; nucleoside triphosphate pyrophosphatase: GU3_04100.
Adenosine <=> Adenine. Adenosine + Orthophosphate <=> Adenine + alpha-D-Ribose 1-phosphate (R01561, EC 2.4.2.1). Catalysed by purine-nucleoside phosphorylase: deoD; purine-nucleoside/S-methyl-5'-thioadenosine phosphorylase / adenosine deaminase: GU3_04900; purine/pyrimidine-nucleoside phosphorylase: GU3_12075.
Xanthine => Xanthosine 5'-phosphate. Xanthosine 5'-phosphate + Diphosphate <=> Xanthine + 5-Phospho-alpha-D-ribose 1-diphosphate (R02142, EC 2.4.2.22, 2.4.2.8). Catalysed by hypoxanthine phosphoribosyltransferase: GU3_03770; xanthine phosphoribosyltransferase: GU3_06025.
Xanthosine 5'-phosphate => Xanthosine. Xanthosine 5'-phosphate + H2O <=> Xanthosine + Orthophosphate (R02719, EC 3.1.3.5). Catalysed by 5'-nucleotidase: GU3_08840; 5'-nucleotidase: GU3_09540; 5'/3'-nucleotidase: surE.
Xanthosine <=> Xanthine. Xanthosine + Orthophosphate <=> Xanthine + alpha-D-Ribose 1-phosphate (R02297, EC 2.4.2.1). Catalysed by purine-nucleoside phosphorylase: deoD; purine/pyrimidine-nucleoside phosphorylase: GU3_12075.
ATP => AMP. ATP + H2O <=> AMP + Diphosphate (R00087, EC 3.6.1.9). Catalysed by nucleoside triphosphate diphosphatase: GU3_04665.
ATP => dATP. ATP + Formate <=> dATP + CO2 + H2O (R11634, EC 1.1.98.6). Catalysed by ribonucleoside-triphosphate reductase (formate): GU3_11895.
GTP => GMP. GTP + H2O <=> GMP + Diphosphate (R00426, EC 3.6.1.9). Catalysed by nucleoside triphosphate diphosphatase: GU3_04665.
GTP => dGTP. GTP + Formate <=> dGTP + CO2 + H2O (R11633, EC 1.1.98.6). Catalysed by ribonucleoside-triphosphate reductase (formate): GU3_11895.
UTP => UMP. UTP + H2O <=> UMP + Diphosphate (R00662, EC 3.6.1.9, 3.6.1.-). Catalysed by nucleoside triphosphate diphosphatase: GU3_04665; nucleoside triphosphate pyrophosphatase: GU3_04100; UTP pyrophosphatase: GU3_00610.
UTP => dUTP. UTP + Formate <=> dUTP + CO2 + H2O (R11635, EC 1.1.98.6). Catalysed by ribonucleoside-triphosphate reductase (formate): GU3_11895.
CTP => CMP. CTP + H2O <=> CMP + Diphosphate (R00515, EC 3.6.1.9, 3.6.1.-). Catalysed by nucleoside triphosphate diphosphatase: GU3_04665; nucleoside triphosphate pyrophosphatase: GU3_04100.
CTP => dCTP. CTP + Formate <=> dCTP + CO2 + H2O (R11636, EC 1.1.98.6). Catalysed by ribonucleoside-triphosphate reductase (formate): GU3_11895.
XTP => Xanthosine 5'-phosphate. XTP + H2O <=> Xanthosine 5'-phosphate + Diphosphate (R02720, EC 3.6.1.66). Catalysed by XTP/dITP diphosphohydrolase: GU3_15505.
dIDP <=> dITP. ATP + dIDP <=> ADP + dITP (R03530, EC 2.7.4.6). Catalysed by nucleoside-diphosphate kinase: ndk.
dITP => 2'-Deoxyinosine 5'-phosphate. dITP + H2O <=> 2'-Deoxyinosine 5'-phosphate + Diphosphate (R03531, EC 3.6.1.66). Catalysed by XTP/dITP diphosphohydrolase: GU3_15505.
2'-Deoxyinosine 5'-phosphate => Deoxyinosine. 2'-Deoxyinosine 5'-phosphate + H2O <=> Deoxyinosine + Orthophosphate (R12958, EC 3.1.3.5, 3.1.3.89). Catalysed by 5'-nucleotidase: GU3_08840; 5'-nucleotidase: GU3_09540; 5'/3'-nucleotidase: surE; 5'-deoxynucleotidase: GU3_12345.
Deoxyinosine <=> Hypoxanthine. Deoxyinosine + Orthophosphate <=> Hypoxanthine + 2-Deoxy-D-ribose 1-phosphate (R02748, EC 2.4.2.1). Catalysed by purine-nucleoside phosphorylase: deoD.
IDP <=> ITP. ATP + IDP <=> ADP + ITP (R00722, EC 2.7.4.6). Catalysed by nucleoside-diphosphate kinase: ndk.
dAMP <=> dADP. ATP + dAMP <=> ADP + dADP (R01547, EC 2.7.4.3). Catalysed by adenylate kinase: adk.
dAMP => Deoxyadenosine. dAMP + H2O <=> Deoxyadenosine + Orthophosphate (R02088, EC 3.1.3.5, 3.1.3.89). Catalysed by 5'-nucleotidase: GU3_08840; 5'-nucleotidase: GU3_09540; 5'/3'-nucleotidase: surE; 5'-deoxynucleotidase: GU3_12345.
Deoxyadenosine => Deoxyinosine. Deoxyadenosine + H2O <=> Deoxyinosine + Ammonia (R02556, EC 3.5.4.4). Catalysed by adenosine deaminase: GU3_02660.
Deoxyadenosine <=> Adenine. Deoxyadenosine + Orthophosphate <=> Adenine + 2-Deoxy-D-ribose 1-phosphate (R02557, EC 2.4.2.1). Catalysed by purine-nucleoside phosphorylase: deoD.

Modules complete in this genome
Adenine ribonucleotide biosynthesis, IMP => ADP,ATP (M00049)
Guanine ribonucleotide biosynthesis, IMP => GDP,GTP (M00050)
Pyrimidine ribonucleotide biosynthesis, UMP => UDP/UTP,CDP/CTP (M00052)
Deoxyribonucleotide biosynthesis, ADP/GDP/CDP/UDP => dATP/dGTP/dCTP/dUTP (M00053)
Pyrimidine deoxyribonucleotide biosynthesis, UDP => dTTP (M00938)
Guanine ribonucleotide degradation, GMP => Urate (M00959)
Adenine ribonucleotide degradation, AMP => Urate (M00958)
